# Alanine, aspartate and glutamate metabolism - Chlamydia trachomatis L1/224
KEGG pathway ctlx00250
Organism: Chlamydia trachomatis L1/224 (Prokaryotes > Bacteria > Chlamydiota > Chlamydia)
The steps and any description are KEGG's general ones. This genome's genes are matched to them by orthology.
Class: Metabolism > Amino acid metabolism

[Reactions]
* L-Glutamine => D-Glucosamine 6-phosphate. L-Glutamine + D-Fructose 6-phosphate <=> L-Glutamate + D-Glucosamine 6-phosphate (R00768, EC 2.6.1.16). Catalysed by glutamine---fructose-6-phosphate transaminase (isomerizing): L1224_00869.
* L-Aspartate <=> Oxaloacetate. L-Aspartate + 2-Oxoglutarate <=> Oxaloacetate + L-Glutamate (R00355, EC 2.6.1.1). Catalysed by aspartate aminotransferase: L1224_00670.
